GCF_001718795.1 (allons42/eBiota): 4 hydroxyphenylacetate catabolism
Organism: an organism or community that the file does not name
8 reactions and 10 genes.
The model file names no subsystems; reactions are grouped by the subsystem or pathway that their identifiers have in BiGG, VMH, KEGG or MetaCyc, so a group may be only a fragment of its pathway.

reaction | equation | compartment | EC | gene rule | PMID
4HOXPACMOF: 4 hydroxyphenylacetate 3 monooxygenase FADH2 | FADH2 + O2 + 4-Hydroxyphenylacetate => FAD + H2O + 3-4-Dihydroxyphenylacetate | cytosol | 1.14.14.9 | WP_059544678.1 or WP_069241971.1 | -
DHPDO: 3 4 dihydroxyphenylacetate 2 3 dioxygenase | O2 + 3-4-Dihydroxyphenylacetate => H+ + 2-Hydroxy-5-carboxymethylmuconate-Semialdehyde | cytosol | 1.13.11.15 | WP_069242898.1 | -
CMCMSAD: 4 carboxy 2 hydroxymuconate 6 semialdehyde dehydrogenase | H2O + NAD+ + 2-Hydroxy-5-carboxymethylmuconate-Semialdehyde => 2 H+ + NADH + 5-Carboxymethyl-2-hydroxymuconate | cytosol | 1.2.1.60 | WP_040139680.1 | -
CMHMI: 5 carboxymethyl 2 hydroxymuconate delta isomerase | 5-Carboxymethyl-2-hydroxymuconate => 5-Carboxy-2-oxohept-3-enedioate | cytosol | 5.3.3.10 | WP_040139682.1 | -
OPTCCL: 5 carboxy 2 oxohept 3 enedioate decarboxylation | H+ + 5-Carboxy-2-oxohept-3-enedioate => CO2 + 2-Hydroxyhepta-2-4-dienedioate | cytosol | - | WP_040140746.1 or WP_069242896.1 | -
2HH24DDH: 2hh24dd hydratase | H2O + 2-Hydroxyhepta-2-4-dienedioate => 4-Hydroxy-2-ketopimelate | cytosol | - | WP_059547418.1 | -
4H2KPILY: 4h2kpi Lyase | 4-Hydroxy-2-ketopimelate => Pyruvate + Succinic semialdehyde | cytosol | 4.1.2.52 | WP_059546759.1 | -
HPA3MO: 4 hydroxyphenylacetate 3 monooxygenase nadh | H+ + NADH + O2 + 4-Hydroxyphenylacetate => H2O + NAD+ + 3-4-Dihydroxyphenylacetate | cytosol | 1.14.14.9 | WP_038571445.1 or WP_059544678.1 or WP_069241971.1 or (WP_038571445.1 and WP_059544678.1) | -